De Novo Triacylglycerol Biosynthesis TG(21:0/i-19:0/17:0) (SMP0035872, PW036774)

Organism: Homo sapiens
Category: Metabolic

Summary
A triglyceride (TG, triacylglycerol, TAG, or triacylglyceride) is an ester derived from glycerol and three fatty acids. Triglycerides are the main constituents of body fat in humans and other animals, as well as vegetable fat. They are also present in the blood to enable the bidirectional transference of adipose fat and blood glucose from the liver, and are a major component of human skin oils. (Wikipedia) De novo biosynthesis of triglycerides is also known as the phosphatidic acid pathway, and it is mainly associated with the liver and adipose tissue. All membrane-localized enzymes are coloured dark green in the image. First, dihydroxyacetone phosphate (or glycerone phosphate) from glycolysis is used by the cytosolic enzyme glycerol-3-phosphate dehydrogenase [NAD(+)] to synthesize sn-glycerol 3-phosphate. Second, the mitochondrial outer membrane enzyme glycerol-3-phosphate acyltransferase esterifies an acyl-group to the sn-1 position of sn-glycerol 3-phosphate to form 1-acyl-sn-glycerol 3-phosphate (lysophosphatidic acid or LPA). The next three steps are localized to the endoplasmic reticulum membrane. The enzyme 1-acyl-sn-glycerol-3-phosphate acyltransferase converts LPA into phosphatidic acid (1,2-diacyl-sn-glycerol 3-phosphate) by esterifying an acyl-group to the sn-2 position of the glycerol backbone. Next, magnesium-dependent phosphatidate phosphatase catalyzes the conversion of phosphatidic acid into diacylglycerol. Last, the enzyme diacylglycerol O-acyltransferase synthesizes triacylglycerol from diacylglycerol and a fatty acyl-CoA.

Steps
1. NADH + Dihydroxyacetone phosphate + Hydrogen Ion => NAD + Glycerol 3-phosphate; catalysed by Glycerol-3-phosphate dehydrogenase [NAD(+)], cytoplasmic (GPD1)
2. Heneicosanoyl-CoA + Glycerol 3-phosphate => Coenzyme A + LPA(21:0/0:0); catalysed by Glycerol-3-phosphate acyltransferase 1, mitochondrial (GPAM)
3. LPA(21:0/0:0) + Isononadecanoyl-CoA => Coenzyme A + PA(21:0/i-19:0); catalysed by 1-acyl-sn-glycerol-3-phosphate acyltransferase alpha (AGPAT1)
4. Water + PA(21:0/i-19:0) => DG(21:0/i-19:0/0:0) + Phosphate; catalysed by Phosphatidate phosphatase LPIN1 (LPIN1)
5. DG(21:0/i-19:0/0:0) + Heptadecanoyl-CoA => Coenzyme A + TG(21:0/i-19:0/17:0); catalysed by Diacylglycerol O-acyltransferase 1 (DGAT1)

Linked pathways
Glycolysis via Dihydroxyacetone phosphate

Proteins
Glycerol-3-phosphate acyltransferase 1, mitochondrial (GPAM, Q9HCL2); Glycerol-3-phosphate dehydrogenase [NAD(+)], cytoplasmic (GPD1, P21695); 1-acyl-sn-glycerol-3-phosphate acyltransferase alpha (AGPAT1, Q99943); Diacylglycerol O-acyltransferase 1 (DGAT1, O75907); Phosphatidate phosphatase LPIN1 (LPIN1, Q14693)

Metabolites
Coenzyme A; DG(21:0/i-19:0/0:0); Dihydroxyacetone phosphate; Glycerol 3-phosphate; Heneicosanoyl-CoA; Heptadecanoyl-CoA; Hydrogen Ion; Isononadecanoyl-CoA; LPA(21:0/0:0); NAD; NADH; PA(21:0/i-19:0); Phosphate; TG(21:0/i-19:0/17:0); Water

References
PMID 18238778, PMID 21873652, PMID 16214399, PMID 8944226, PMID 24549054, PMID 7772607, PMID 14702039, PMID 17974005